One subsystem of Clostridium tetani E88 SEED model (ModelSEED/ProjectNotebooks), a genome-scale metabolic model of Clostridium tetani E88: 5 reactions and 4 genes.

1. Sedoheptulose-7-phosphate:D-glyceraldehyde-3-phosphate, EC 2.2.1.2
   Glyceraldehyde3-phosphate + Sedoheptulose7-phosphate <=> D-fructose-6-phosphate + D-Erythrose4-phosphate  (cytosol)
   Genes: peg.161

2. D-Fructose 6-phosphate:D-glyceraldehyde-3-phosphate glycolaldehyde, EC 2.2.1.1
   D-fructose-6-phosphate + Glyceraldehyde3-phosphate <=> D-Xylulose5-phosphate + D-Erythrose4-phosphate  (cytosol)
   Genes: peg.1181

3. D-Ribulose-5-phosphate 3-epimerase, EC 5.1.3.1
   D-Ribulose5-phosphate <=> D-Xylulose5-phosphate  (cytosol)
   Genes: peg.1081

4. Sedoheptulose-7-phosphate:D-glyceraldehyde-3-phosphate, EC 2.2.1.1
   Glyceraldehyde3-phosphate + Sedoheptulose7-phosphate <=> ribose-5-phosphate + D-Xylulose5-phosphate  (cytosol)
   Genes: peg.1181

5. beta-D-Glucose-6-phosphate:NADP+ 1-oxoreductase, EC 1.1.1.49
   NADP + beta-D-Glucose 6-phosphate <=> NADPH + H+ + 6-phospho-D-glucono-1-5-lactone  (cytosol)
   Genes: peg.1667

Subsystem: Pentose phosphate pathway